One subsystem of Path2Models BMID000000140290, a genome-scale metabolic model of Zobellia galactanivorans (strain DSM 12802 / CIP 106680 / NCIMB 13871 / Dsij): 2 reactions and 3 genes.
The model assigns no subsystems; reactions are grouped by the KEGG pathway of their KEGG reaction, so a group may be only a fragment of its pathway. Arrows are two-way because the pipeline did not curate directions.

reaction | equation | compartment | EC | gene rule | PMID
Digalactosylceramide galactohydrolase | H2O + lactosyl-N-acylsphingosine <=> D-galactosyl-N-acylsphingosine + D-galactopyranose | intracellular | 3.2.1.22 | zobellia_1055 or zobellia_2089 | -
Sulfatide sulfohydrolase | 2 H(+) + D-galactosyl-N-acylsphingosine + sulfate <=> galactosylceramide sulfate + H2O | intracellular | 3.1.6.1, 3.1.6.8 | zobellia_3596 | -

Subsystem: Sphingolipid metabolism